Glycine, serine and threonine metabolism in Pseudomonas putida
Subsystem of Pseudomonas putida GB-1 (ModelSEED/ProjectNotebooks), a genome-scale metabolic model of Pseudomonas putida. It holds 26 reactions and 48 genes.
The model file names no subsystems; reactions are grouped by the subsystem or pathway that their identifiers have in BiGG, VMH, KEGG or MetaCyc, so a group may be only a fragment of its pathway.

1. 3-Phosphoserine:2-oxoglutarate aminotransferase (rxn02914), EC 2.6.1.52
   2-Oxoglutarate + phosphoserine ⇌ L-Glutamate + 3-Phosphonooxypyruvate  (cytosol)
   Genes: peg_1350

2. 3-Phospho-D-glycerate:NAD+ 2-oxidoreductase (rxn01101), EC 1.1.1.95
   3-Phosphoglycerate + NAD ⇌ H+ + 3-Phosphonooxypyruvate + NADH  (cytosol)
   Genes: peg_2520 or peg_3858 or peg_5174 or peg_4093

3. ATP:L-aspartate 4-phosphotransferase (rxn00337), EC 2.7.2.4
   L-Aspartate + H+ + ATP ⇌ 4-Phospho-L-aspartate + ADP  (cytosol)
   Genes: peg_3952

4. L-Aspartate-4-semialdehyde:NADP+ oxidoreductase (phosphorylating) (rxn01643), EC 1.2.1.11
   NADPH + 4-Phospho-L-aspartate → L-Aspartate4-semialdehyde + Phosphate + NADP  (cytosol)
   Genes: peg_1509 or peg_4242 or peg_1515

5. L-Homoserine:NAD+ oxidoreductase (rxn01301), EC 1.1.1.3
   L-Homoserine + NAD ⇌ L-Aspartate4-semialdehyde + H+ + NADH  (cytosol)
   Genes: peg_1067

6. L-Homoserine:NADP+ oxidoreductase (rxn01302), EC 1.1.1.3
   L-Homoserine + NADP ⇌ NADPH + L-Aspartate4-semialdehyde + H+  (cytosol)
   Genes: peg_1067

7. L-Cystathionine Lysteine-lyase (deaminating) (rxn00742), EC 4.4.1.1
   Cystathionine + H2O → 2-Oxobutyrate + NH3 + L-Cysteine  (cytosol)
   Genes: peg_4098

8. p-cumic alcohol:NAD+ oxidoreductase (rxn01867), EC 1.2.1.8
   Betaine aldehyde + H2O + NAD ⇌ 2 H+ + BET + NADH  (cytosol)
   Genes: peg_3000 or peg_5082

9. p-Cumic alcohol:NADP+ oxidoreductase (rxn01868), EC 1.2.1.8
   Betaine aldehyde + H2O + NADP ⇌ NADPH + 2 H+ + BET  (cytosol)
   Genes: peg_3000 or peg_5082

10. D-Glycerate:NADP+ 2-oxidoreductase (rxn01011), EC 1.1.1.26, 1.1.1.29, 1.1.1.81
   Glycerate + NAD ⇌ Hydroxypyruvate + H+ + NADH  (cytosol)
   Genes: peg_4555

11. D-Glycerate:NADP+ 2-oxidoreductase (rxn01013), EC 1.1.1.79, 1.1.1.81
   Glycerate + NADP ⇌ NADPH + Hydroxypyruvate + H+  (cytosol)
   Genes: peg_4555

12. D-serine ammonia-lyase (rxn00166), EC 4.3.1.18
   D-Serine → Pyruvate + NH3  (cytosol)
   Genes: peg_3088

13. Sarcosine:oxygen oxidoreductase (demethylating) (rxn00433), EC 1.5.3.1
   O2 + Sarcosine + H2O → Glycine + Formaldehyde + H2O2  (cytosol)
   Genes: peg_2089 and peg_2087

14. L-Threonine acetaldehyde-lyase (rxn00541), EC 4.1.2.5
   L-Threonine ⇌ Glycine + Acetaldehyde  (cytosol)
   Genes: peg_341

15. glycine:lipoylprotein oxidoreductase (decarboxylating and (rxn06377), EC 1.4.4.2
   Glycine + H+ + Lipoylprotein → CO2 + S-Aminomethyldihydrolipoylprotein  (cytosol)
   Genes: peg_987 or peg_5218 or peg_3071

16. S-aminomethyldihydrolipoylprotein:(6S)-tetrahydrofolate (rxn06600), EC 2.1.2.10
   S-Aminomethyldihydrolipoylprotein + Tetrahydrofolate → Dihydrolipolprotein + NH3 + 5-10-Methylenetetrahydrofolate  (cytosol)
   Genes: peg_3072 or peg_988 or peg_5220 or peg_5219 or peg_985

17. 5,10-Methylenetetrahydrofolate:glycine hydroxymethyltransferase (rxn00692), EC 2.1.2.1
   Glycine + H2O + 5-10-Methylenetetrahydrofolate ⇌ L-Serine + Tetrahydrofolate  (cytosol)
   Genes: peg_342 or peg_697 or peg_3070

18. L-serine ammonia-lyase (rxn00165), EC 4.2.1.13, 4.3.1.17, 4.3.1.19
   L-Serine → Pyruvate + NH3  (cytosol)
   Genes: peg_2692 or peg_319 or peg_986

19. L-Serine hydro-lyase (adding indoleglycerol-phosphate) (rxn01964), EC 4.2.1.20
   L-Serine + Indoleglycerol phosphate ⇌ H2O + Glyceraldehyde3-phosphate + L-Tryptophan  (cytosol)
   Genes: peg_98 and peg_97

20. dihydrolipoylprotein:NAD+ oxidoreductase (rxn06493), EC 1.8.1.4
   Dihydrolipolprotein + NAD ⇌ H+ + Lipoylprotein + NADH  (cytosol)
   Genes: peg_3072 or peg_987 or peg_988 or peg_5219 or peg_5218 or peg_5381 or peg_3071

21. Aminoacetic acid:oxygen oxidoreductase (deaminating) (rxn00269), EC 1.4.3.19, 1.4.3.2, 1.4.3.3
   Glycine + O2 + H2O → Glyoxalate + H2O2 + NH3  (cytosol)
   Genes: peg_653

22. L-O-Phosphoserine phosphohydrolase (rxn00420), EC 3.1.3.3
   phosphoserine + H2O → H+ + Phosphate + L-Serine  (cytosol)
   Genes: peg_5148 or peg_4930 or peg_5166 or peg_1304

23. ATP:L-homoserine O-phosphotransferase (rxn01300), EC 2.7.1.39
   L-Homoserine + ATP ⇌ ADP + O-Phospho-L-homoserine  (cytosol)
   Genes: peg_1780 or peg_136

24. O-Phospho-L-homoserine phospho-lyase (adding water) (rxn01069), EC 4.2.3.1, 4.2.99.2
   H2O + O-Phospho-L-homoserine → H+ + Phosphate + L-Threonine  (cytosol)
   Genes: peg_1068

25. L-threonine ammonia-lyase (rxn00737), EC 4.3.1.19
   L-Threonine → 2-Oxobutyrate + NH3  (cytosol)
   Genes: peg_2473 or peg_5168 or peg_2820

26. ATP:(R)-glycerate 3-phosphotransferase (rxn01102), EC 2.7.1.31
   Glycerate + ATP ⇌ 3-Phosphoglycerate + ADP  (cytosol)
   Genes: peg_2653 or peg_3839